Purine Biosynthesis (ATP, dATP, IMP, XMP, GTP, dGTP) in an organism or community that the file does not name
Subsystem of Result_A_niger_iMA871 (ankueken/SCC), a genome-scale metabolic model of an organism or community that the file does not name. It holds 35 reactions and 18 genes.

reaction | equation | compartment | EC | gene rule | PMID
Phosphoribosylpyrophosphate amidotransferase/amidophosphoribosyltransferase | H2O + L-Glutamine + 5-Phospho-alpha-D-ribose 1-diphosphate -> L-Glutamate + Pyrophosphate + 5-Phosphoribosylamine | several | - | g129349 | -
Glycinamide ribotide synthetase and aminoimidazole ribotide synthetase/phosphoribosylamine-glycine ligase | Glycine + 5-Phosphoribosylamine + ATP -> Orthophosphate + ADP + 5'-Phosphoribosylglycinamide | several | - | g53390 | -
Glycinamide ribotide synthetase and aminoimidazole ribotide synthetase/phosphoribosylamine-glycine ligase | Orthophosphate + ADP + 5'-Phosphoribosylglycinamide -> Glycine + 5-Phosphoribosylamine + ATP | several | - | g53390 | -
Phosphoribosylglycinamide formyltransferase | 10-Formyltetrahydrofolate + 5'-Phosphoribosylglycinamide -> Tetrahydrofolate + 5'-Phosphoribosyl-N-formylglycinamide | several | - | g36764 | -
5'-phosphoribosylformyl glycinamidine synthetase | H2O + L-Glutamine + ATP + 5'-Phosphoribosyl-N-formylglycinamide -> L-Glutamate + Orthophosphate + 2-(Formamido)-N1-(5'-phosphoribosyl)acetamidine + ADP | several | - | g37283 | -
Phosphoribosylformylglycinamide cyclo-ligase | ATP + 2-(Formamido)-N1-(5'-phosphoribosyl)acetamidine -> Orthophosphate + Aminoimidazole ribotide + ADP | several | - | g53390 | -
Phosphoribosylaminoimidazole carboxylase (Ade2 homolog) | CO2 + Aminoimidazole ribotide -> 1-(5-Phospho-D-ribosyl)-5-amino-4-imidazolecarboxylate | several | - | g55358 | -
Phosphoribosylaminoimidazole carboxylase (Ade2 homolog) | 1-(5-Phospho-D-ribosyl)-5-amino-4-imidazolecarboxylate -> CO2 + Aminoimidazole ribotide | several | - | g55358 | -
Phosphoribosyl amino imidazolesuccinocarbozamide synthetase (Ade1 homolog) | 1-(5-Phospho-D-ribosyl)-5-amino-4-imidazolecarboxylate + ATP + L-Aspartate -> 1-(5'-Phosphoribosyl)-5-amino-4-(N-succinocarboxamide)-imidazole + Orthophosphate + ADP | several | - | g48145 | -
5'-phosphoribosyl-4-(N-succinocarboxamide)-5-aminoimidazole lyase | 1-(5'-Phosphoribosyl)-5-amino-4-(N-succinocarboxamide)-imidazole -> AICAR + Fumarate | several | - | g206692 | -
5-aminoimidazole-4-carboxamide ribonucleotide (AICAR) transformylase / IMP cyclohydrolase | AICAR + 10-Formyltetrahydrofolate -> Tetrahydrofolate + 1-(5'-Phosphoribosyl)-5-formamido-4-imidazolecarboxamide | several | - | g57068 | -
5-aminoimidazole-4-carboxamide ribonucleotide (AICAR) transformylase / IMP cyclohydrolase | 1-(5'-Phosphoribosyl)-5-formamido-4-imidazolecarboxamide -> H2O + IMP | several | - | g57068 | -
Adenylosuccinate synthetase | IMP + GTP + L-Aspartate -> GDP + N6-(1,2-Dicarboxyethyl)-AMP + Orthophosphate | several | - | g51711 | -
5'-phosphoribosyl-4-(N-succinocarboxamide)-5-aminoimidazole lyase | N6-(1,2-Dicarboxyethyl)-AMP -> AMP + Fumarate | several | - | g206692 | -
5'-phosphoribosyl-4-(N-succinocarboxamide)-5-aminoimidazole lyase | AICAR + Fumarate -> 1-(5'-Phosphoribosyl)-5-amino-4-(N-succinocarboxamide)-imidazole | several | - | g206692 | -
5-aminoimidazole-4-carboxamide ribonucleotide (AICAR) transformylase / IMP cyclohydrolase | H2O + IMP -> 1-(5'-Phosphoribosyl)-5-formamido-4-imidazolecarboxamide | several | - | g57068 | -
5-aminoimidazole-4-carboxamide ribonucleotide (AICAR) transformylase / IMP cyclohydrolase | Tetrahydrofolate + 1-(5'-Phosphoribosyl)-5-formamido-4-imidazolecarboxamide -> AICAR + 10-Formyltetrahydrofolate | several | - | g57068 | -
Inosine-5'-monophosphate dehydrogenase | IMP + NAD(+) -> NADH + Xanthosine 5'-phosphate | several | - | g53197 | -
GMP synthase | H2O + L-Glutamine + ATP + Xanthosine 5'-phosphate -> L-Glutamate + GMP + Pyrophosphate + AMP | several | - | g37616 | -
Guanylate kinase | GMP + ATP -> GDP + ADP | several | - | g143052 or g130364 | -
Ribonucleotide reductase | ADP + Reduced thioredoxin -> H2O + Oxidized thioredoxin + dADP | several | - | g57102 and g56635 | -
Adenylate kinase, dAMP kinase | ADP + dADP -> ATP + dAMP | several | - | g46678 | -
Adenylate kinase, dAMP kinase | ATP + dAMP -> ADP + dADP | several | - | g46678 | -
Nucleoside-diphosphate kinase | ATP + dADP -> dATP + ADP | several | - | g212435 | -
Nucleoside-diphosphate kinase | dATP + ADP -> ATP + dADP | several | - | g212435 | -
Adenylate kinase | ATP + AMP -> 2 ADP | several | - | g46678 or g56109 | -
Adenylate kinase | 2 ADP -> ATP + AMP | several | - | g46678 or g56109 | -
Nucleoside-diphosphate kinase | GDP + ATP -> GTP + ADP | several | - | g212435 | -
Nucleoside-diphosphate kinase | GTP + ADP -> GDP + ATP | several | - | g212435 | -
Guanylate kinase | GDP + ADP -> GMP + ATP | several | - | g143052 or g130364 | -
Ribonucleotide reductase | GDP + Reduced thioredoxin -> H2O + dGDP + Oxidized thioredoxin | several | - | g57102 and g56635 | -
Guanylate kinase | dGDP + ADP -> ATP + dGMP | several | - | g143052 or g130364 | -
Guanylate kinase | ATP + dGMP -> dGDP + ADP | several | - | g143052 or g130364 | -
Adenylate kinase | GTP + AMP -> GDP + ADP | several | - | g46678 or g56109 | -
Adenylate kinase | GDP + ADP -> GTP + AMP | several | - | g46678 or g56109 | -

Genes: g53390, g129349, g37283, g36764, g55358, g48145, g46678, g57102, g56635, g56109, g206692, g51711, g57068, g53197, g212435, g37616, g143052, g130364